Thiamine metabolism - Acinetobacter baumannii TYTH-1
KEGG pathway abh00730
Organism: Acinetobacter baumannii TYTH-1 (Prokaryotes > Bacteria > other Gammaproteobacteria > Acinetobacter)
Derived from the reference map by orthology, which does not show that the pathway is active here.
Class: Metabolism > Metabolism of cofactors and vitamins

Thiamine salvage pathway, HMP/HET => TMP (module M00899, complete in this genome)
(1) 5-(2-Hydroxyethyl)-4-methylthiazole => 4-Methyl-5-(2-phosphooxyethyl)thiazole. ATP + 5-(2-Hydroxyethyl)-4-methylthiazole <=> ADP + 4-Methyl-5-(2-phosphooxyethyl)thiazole (R04448, EC 2.7.1.50). Catalysed by hydroxyethylthiazole kinase: M3Q_2543.
(2) New starting compound: 4-Amino-5-hydroxymethyl-2-methylpyrimidine => 4-Amino-2-methyl-5-(phosphooxymethyl)pyrimidine. ATP + 4-Amino-5-hydroxymethyl-2-methylpyrimidine <=> ADP + 4-Amino-2-methyl-5-(phosphooxymethyl)pyrimidine (R03471, EC 2.7.1.49). Catalysed by hydroxymethylpyrimidine/phosphomethylpyrimidine kinase: M3Q_1025.
(3) 4-Amino-2-methyl-5-(phosphooxymethyl)pyrimidine => 4-Amino-5-hydroxymethyl-2-methylpyrimidine diphosphate. ATP + 4-Amino-2-methyl-5-(phosphooxymethyl)pyrimidine <=> ADP + 4-Amino-5-hydroxymethyl-2-methylpyrimidine diphosphate (R04509, EC 2.7.4.7). Catalysed by hydroxymethylpyrimidine/phosphomethylpyrimidine kinase: M3Q_1025.
(4) 4-Amino-5-hydroxymethyl-2-methylpyrimidine diphosphate + 4-Methyl-5-(2-phosphooxyethyl)thiazole => Thiamin monophosphate. 4-Amino-5-hydroxymethyl-2-methylpyrimidine diphosphate + 4-Methyl-5-(2-phosphooxyethyl)thiazole <=> Diphosphate + Thiamin monophosphate (R03223, EC 2.5.1.3). Catalysed by thiamine-phosphate pyrophosphorylase: M3Q_2977.

Thiamine biosynthesis, prokaryotes, AIR (+ DXP/glycine) => TMP/TPP (module M00895, partly present)
(1) Sulfur-carrier protein => Adenylyl-[sulfur-carrier protein]. Reaction R07459. No gene is listed for this step.
(2) Adenylyl-[sulfur-carrier protein] => Thiocarboxy-[sulfur-carrier protein]. Reaction R07461. No gene is listed for this step.
(3) New starting compound: Glycine => Iminoglycine. Glycine + Oxygen <=> Iminoglycine + Hydrogen peroxide (R07463, EC 1.4.3.19). Catalysed by glycine oxidase: M3Q_1101.
(4) 1-Deoxy-D-xylulose 5-phosphate + Iminoglycine + Thiocarboxy-[sulfur-carrier protein] => 2-[(2R,5Z)-2-Carboxy-4-methylthiazol-5(2H)-ylidene]ethyl phosphate. 1-Deoxy-D-xylulose 5-phosphate + Iminoglycine + Thiocarboxy-[sulfur-carrier protein] <=> 2-[(2R,5Z)-2-Carboxy-4-methylthiazol-5(2H)-ylidene]ethyl phosphate + Sulfur-carrier protein + 2 H2O (R10247, EC 2.8.1.10). Catalysed by thiazole synthase: M3Q_2734.
(5) 2-[(2R,5Z)-2-Carboxy-4-methylthiazol-5(2H)-ylidene]ethyl phosphate => 2-(2-Carboxy-4-methylthiazol-5-yl)ethyl phosphate. Reaction R09977. No gene is listed for this step.
(6) New starting compound: Aminoimidazole ribotide => 4-Amino-2-methyl-5-(phosphooxymethyl)pyrimidine. Aminoimidazole ribotide + S-Adenosyl-L-methionine <=> 4-Amino-2-methyl-5-(phosphooxymethyl)pyrimidine + 5'-Deoxyadenosine + L-Methionine + Formate + CO (R03472, EC 4.1.99.17). Catalysed by phosphomethylpyrimidine synthase: M3Q_517.
(7) 4-Amino-2-methyl-5-(phosphooxymethyl)pyrimidine => 4-Amino-5-hydroxymethyl-2-methylpyrimidine diphosphate. Reaction R04509 (M3Q_1025), as in step 3 of module M00899.
(8) 4-Amino-5-hydroxymethyl-2-methylpyrimidine diphosphate + 2-(2-Carboxy-4-methylthiazol-5-yl)ethyl phosphate => Thiamin monophosphate. 4-Amino-5-hydroxymethyl-2-methylpyrimidine diphosphate + 2-(2-Carboxy-4-methylthiazol-5-yl)ethyl phosphate <=> Thiamin monophosphate + Diphosphate + CO2 (R10712, EC 2.5.1.3). Catalysed by thiamine-phosphate pyrophosphorylase: M3Q_2977.
(9) Thiamin monophosphate => Thiamin diphosphate. ATP + Thiamin monophosphate <=> ADP + Thiamin diphosphate (R00617, EC 2.7.4.16). Catalysed by thiamine-monophosphate kinase: M3Q_136.

Further reactions
Thiamin monophosphate => Thiamine. Thiamin monophosphate + H2O <=> Thiamine + Orthophosphate (R02135, EC 3.1.3.100). Catalysed by ribosome biogenesis GTPase / thiamine phosphate phosphatase: M3Q_784.
Thiamin diphosphate => Thiamin monophosphate. Thiamin diphosphate + H2O <=> Thiamin monophosphate + Orthophosphate (R00615, EC 3.6.1.-). Catalysed by ribosome biogenesis GTPase / thiamine phosphate phosphatase: M3Q_784.
Thiamin diphosphate => Thiamin triphosphate. Thiamin diphosphate + ADP <=> Thiamin triphosphate + AMP (R11319, EC 2.7.4.3). Catalysed by adenylate kinase: M3Q_1321.
Thiamine => 4-Amino-5-hydroxymethyl-2-methylpyrimidine + 5-(2-Hydroxyethyl)-4-methylthiazole. Thiamine + H2O <=> 4-Amino-5-hydroxymethyl-2-methylpyrimidine + 5-(2-Hydroxyethyl)-4-methylthiazole + H+ (R02133, EC 3.5.99.2). Catalysed by thiaminase (transcriptional activator TenA): M3Q_23.
4-Amino-5-aminomethyl-2-methylpyrimidine => 4-Amino-5-hydroxymethyl-2-methylpyrimidine. 4-Amino-5-aminomethyl-2-methylpyrimidine + H2O <=> 4-Amino-5-hydroxymethyl-2-methylpyrimidine + Ammonia (R09993, EC 3.5.99.2). Catalysed by thiaminase (transcriptional activator TenA): M3Q_23.
D-Glyceraldehyde 3-phosphate + Pyruvate => 1-Deoxy-D-xylulose 5-phosphate. Pyruvate + D-Glyceraldehyde 3-phosphate <=> 1-Deoxy-D-xylulose 5-phosphate + CO2 (R05636, EC 2.2.1.7). Catalysed by 1-deoxy-D-xylulose-5-phosphate synthase: M3Q_3536.
[Enzyme]-cysteine + L-Cysteine => [Enzyme]-S-sulfanylcysteine. [Enzyme]-cysteine + L-Cysteine <=> [Enzyme]-S-sulfanylcysteine + L-Alanine (R07460, EC 2.8.1.7). Catalysed by cysteine desulfurase: M3Q_2011.

Modules complete in this genome
Thiamine salvage pathway, HMP/HET => TMP (M00899)
